A KEGG organism pathway
Organism: Rickettsia prowazekii Katsinyian (Prokaryotes > Bacteria > Alphaproteobacteria > Rickettsia)
The steps and any description are KEGG's general ones. This genome's genes are matched to them by orthology.

Interactions and regulation (reference wiring, genes placed by orthology)
M9Y_00030 [lpxA] activates KDO2-lipid A.

Genes
M9Y_00595: periplasmic serine protease DO-like precursor [K04771; EC 3.4.21.107]
M9Y_01100: outer membrane protein tolC precursor [K12340]
M9Y_00030: UDP-N-acetylglucosamine acyltransferase [K00677; EC 2.3.1.129]

This pathway is Cationic antimicrobial peptide (CAMP) resistance - Rickettsia prowazekii Katsinyian.
KEGG pathway rps01503
Class: Human Diseases > Drug resistance: antimicrobial
